1235790.0 (lanl/friendlyNets): superpathway of chorismate metabolism
Organism: Eubacterium sp. 14-2
3 reactions and 1 gene.
The model file names no subsystems; reactions are grouped by the subsystem or pathway that their identifiers have in BiGG, VMH, KEGG or MetaCyc, so a group may be only a fragment of its pathway.

- H2O + GTP -> Formate + H+ + 7,8-Dihydroneopterin 3'-triphosphate in the cytosol. GTP 7,8-8,9-dihydrolase (EC 3.5.4.16), encoded by EOT27124.1.
- 1-4-Dihydroxy-2-naphthoate + Farnesylfarnesylgeraniol -> CO2 + PPi + 2-Demethylmenaquinol 8 in the cytosol. 1,4-dihydroxy-2-naphthoate octaprenyltransferase (EC 2.5.1.74), no gene assigned.
- S-Adenosyl-L-methionine + 2-Demethylmenaquinol 8 -> S-Adenosyl-homocysteine + H+ + Menaquinol 8 in the cytosol. S-adenosylmethione:2-demthylmenaquinole methyltransferase (menaquinone 8) (EC 2.1.1.163), no gene assigned.